Cardiolipin Biosynthesis CL(10:0/15:1(11Z)/18:0/27:0) (SMP0004167, PW004965)

Organism: Saccharomyces cerevisiae
Category: Metabolite Pathway / Metabolic

Reactions
1. Hydrogen Ion + Glycerone phosphate + NADPH => NADP + Glycerol 3-phosphate
2. (2E)-Hexadecenoyl-CoA + Glycerol 3-phosphate => Coenzyme A + 1-palmitoylglycerol 3-phosphate; catalyst: Glycerol-3-phosphate O-acyltransferase (GPT2, SCT1)
3. Palmityl-CoA + 1-palmitoylglycerol 3-phosphate => Coenzyme A + PA(10:0/15:1(11Z)); catalyst: oleoyl-CoA: lysophosphatidate acyltransferase (LOA1, ALE1, TGL4, SLC1, TGL5)
4. Transport: PA(10:0/15:1(11Z)) [Mitochondrial Outer Membrane] => PA(10:0/15:1(11Z)) [Inner Membrane]; transporter: Ups1/Mdm35p heterodimer (UPS1, MDM35)
5. Transport: PA(10:0/15:1(11Z)) [Endoplasmic Reticulum] => PA(10:0/15:1(11Z)) [Mitochondrial Outer Membrane]; transporter: ERMES COMPLEX (MMM1, MDM12, MDM10, MDM34)
6. Cytidine triphosphate + Hydrogen Ion + PA(10:0/15:1(11Z)) => Pyrophosphate + CDP-DG(10:0/15:1(11Z)); catalyst: Phosphatidate cytidylyltransferase (CDS1, TAM41); EC 2.7.7.41
7. Glycerol 3-phosphate + CDP-DG(10:0/15:1(11Z)) => Cytidine monophosphate + PGP(16:0/16:0) + Hydrogen Ion; catalyst: CDP-diacylglycerol--glycerol-3-phosphate 3-phosphatidyltransferase (PGS1); EC 2.7.8.5
8. Water + PGP(16:0/16:0) => PG(16:0/16:0) + Phosphate; catalyst: Phosphatidylglycerophosphatase GEP4, mitochondrial (GEP4); EC 3.1.3.27
9. PG(16:0/16:0) + CDP-DG(18:0/27:0) => Cytidine monophosphate + Hydrogen Ion + CL(10:0/15:1(11Z)/18:0/27:0); catalyst: Cardiolipin synthase (CMP-forming) (CRD1); EC 2.7.8.41
10. CL(10:0/15:1(11Z)/18:0/27:0) => CL(10:0/15:1(11Z)/18:0/27:0) (the change is not specified)
11. CL(10:0/15:1(11Z)/18:0/27:0) => 1-MLCL(0:0/16:0/16:0/16:0); catalyst: lipase Cldp1 (CENPK1137D_3078)
12. 1-MLCL(0:0/16:0/16:0/16:0) => 2-MLCL(16:0/16:0/16:0/0:0)
13. 2-MLCL(16:0/16:0/16:0/0:0) => 2-MLCL(16:0/16:0/16:0/0:0) (the change is not specified)
14. 2-MLCL(16:0/16:0/16:0/0:0) => CL(10:0/15:1(11Z)/18:0/27:0); catalyst: transacylase Taz1p (CENPK1137D_1833)

Proteins
Glycerol-3-phosphate O-acyltransferase 2 (GPT2, P36148); Glycerol-3-phosphate O-acyltransferase 1 (SCT1, P32784); acyl-CoA:lyso-phospholipid acyltransferase (ALE1, Q08548); Probable 1-acyl-sn-glycerol-3-phosphate acyltransferase (SLC1, P33333); Lipase 4 (TGL4, P36165); Lysophosphatidic acid:oleoyl-CoA acyltransferase 1 (LOA1, Q06508); Lipase 5 (TGL5, Q12043); CDP-diacylglycerol--glycerol-3-phosphate 3-phosphatidyltransferase (PGS1, P25578); Phosphatidate cytidylyltransferase, mitochondrial (TAM41, P53230); Phosphatidylglycerophosphatase GEP4, mitochondrial (GEP4, P38812); Protein UPS1, mitochondrial (UPS1, Q05776); Mitochondrial distribution and morphology protein 34 (MDM34, P53083); Phosphatidate cytidylyltransferase (CDS1, P38221); Mitochondrial distribution and morphology protein 35 (MDM35, O60200); Maintenance of mitochondrial morphology protein 1 (MMM1, P41800); Mitochondrial distribution and morphology protein 10 (MDM10, P18409); Mitochondrial distribution and morphology protein 12 (MDM12, Q92328); Cardiolipin synthase (CMP-forming) (CRD1, Q07560); lipase Cldp1 (CENPK1137D_3078, N1P9W4); transacylase Taz1p (CENPK1137D_1833, N1NWI7)

Metabolites
(2E)-Hexadecenoyl-CoA; 1-MLCL(0:0/16:0/16:0/16:0); 1-palmitoylglycerol 3-phosphate; 2-MLCL(16:0/16:0/16:0/0:0); CDP-DG(10:0/15:1(11Z)); CDP-DG(18:0/27:0); CL(10:0/15:1(11Z)/18:0/27:0); Coenzyme A; Cytidine monophosphate; Cytidine triphosphate; Glycerol 3-phosphate; Glycerone phosphate; Hydrogen Ion; NADP; NADPH; PA(10:0/15:1(11Z)); PG(16:0/16:0); PGP(16:0/16:0); Palmityl-CoA; Phosphate; Pyrophosphate; Water

Description
The biosynthesis of cardiolipin (CL) begins in the endoplasmic reticulum. Glycerone phosphate interacts with an NADPH resulting in the release of NADP and glycerol 3-phosphate. Glycerol 3-phosphate reacts with glycerol-3-phosphate O-acyltransferase resulting in the release of 1-acyl-sn-glycerol 3-phosphate (lysophosphatidic acid or LysoPA). The resulting compound reacts with an acyl-CoA via lysophosphatidate acyltransferase, resulting in the release of a phosphatidic acid (PA or 1,2-diacyl-sn-glycerol 3-phosphate). Phosphatidic acid is transported to the mitochondrial outer membrane. Once in, it gets transported into the mitochondrial inner membrane. The phosphatidic acid reacts with cytidine triphosphate through a phosphatidate cytidyltransferase resulting in the release of a CDP-diacylglycerol (CDP-DG). The resulting compound reacts with a glycerol 3-phosphate through a CDP-diacylglycerol-glycerol-3-phosphate 3-phosphatidyltransferase resulting in the release of cytidine monophosphate and phosphatidylglycerophosphate (PGP). PGP reacts with phosphatidylglycerophosphatase GEP4 resulting in the release of phosphatidylglycerol (PG). PG reacts with a CDP-DG through a cardiolipin synthase resulting in the release of CL and cytidine monophosphate. Cardiolipin remodelling begins with the removal of an acyl chain to form 1-monolysocardiolipin (1-MLCL) via the lipase Cld1p. This is followed by the enzyme Taz1p transferring an acyl chain from a phospholipid (e.g. phosphatidylcholine) to reform cardiolipin.

References
PMID 8196651, PMID 7961476, PMID 15210723, PMID 7476212, PMID 8789261, PMID 9169874, PMID 11544256, PMID 8196765, PMID 24374639, PMID 7608137, PMID 1332308, PMID 8972579, PMID 8203164